One subsystem of L_lactis_310 (DriesClose/Validation-PaRMMoSaHN), a genome-scale metabolic model of an organism or community that the file does not name: 6 reactions and 4 genes.

- Fumarate + Menaquinol 8 -> Succinate + Menaquinone 8 in the cytosol. fumarate reductase (EC 1.3.5.1), encoded by (MAHDIM_02485 or MAHDIM_07070 or MAHDIM_07075) and MAHDIM_06420.
- Succinate + Ubiquinone-8 -> Fumarate + Ubiquinol-8 in the cytosol. fumarate reductase complex (i.e. FRD, involved in anaerobic respiration, repressed in aerobic respiration) (EC 1.3.5.1), no gene assigned.
- Fumarate + 2-Demethylmenaquinol 8 -> Succinate + 2-Demethylmenaquinone 8 in the cytosol. fumarate reductase (EC 1.3.5.1), encoded by (MAHDIM_02485 or MAHDIM_07070 or MAHDIM_07075) and MAHDIM_06420.
- Succinate + Ubiquinone-6 -> Fumarate + Ubiquinol-6 in the cytosol. Succinic dehydrogenase (EC 1.3.5.1), no gene assigned.
- Fumarate [cytosol] + mql7 [extracellular space] <-> Succinate [cytosol] + Menaquinone 7 [extracellular space]. succinate dehydrogenase (menaquinol 7:0 proton) (EC 1.3.5.1), encoded by (MAHDIM_02485 or MAHDIM_07070 or MAHDIM_07075) and MAHDIM_06420.
- Fumarate [cytosol] + methymenaquinol 7 [extracellular space] -> Succinate [cytosol] + methylmenaquinone 7 [extracellular space]. succinate dehydrogenase (methylmenaquinol 7: 0proton) (EC 1.3.5.1), encoded by (MAHDIM_02485 or MAHDIM_07070 or MAHDIM_07075) and MAHDIM_06420.

Genes: MAHDIM_02485, MAHDIM_07070, MAHDIM_07075, MAHDIM_06420

Subsystem: succinate to chytochrome c oxidase via cytochrome c6